One subsystem of Gut microbiome atlas model msp_0131, a genome-scale metabolic model of Phascolarctobacterium faecium (metagenomic species pangenome msp_0131): 13 reactions.
The model file names no subsystems; reactions are grouped by the subsystem or pathway that their identifiers have in BiGG, VMH, KEGG or MetaCyc, so a group may be only a fragment of its pathway.

- H2O + GTP -> Formamidopyrimidine nucleoside triphosphate in the cytosol. GTP 7,8-8,9-dihydrolase (EC 3.5.4.16), no gene assigned.
- H2O + Formamidopyrimidine nucleoside triphosphate <-> Formate + H+ + 2,5-Diaminopyrimidine nucleoside triphosphate in the cytosol. Formamidopyrimidine nucleoside triphosphate 7,8-8,9-dihydrolase (EC 3.5.4.16), no gene assigned.
- 2,5-Diaminopyrimidine nucleoside triphosphate <-> 2,5-Diamino-6-(5'-triphosphoryl-3',4'-trihydroxy-2'-oxopentyl)- amino-4-oxopyrimidine in the cytosol. GTP 7,8-8,9-dihydrolase (EC 3.5.4.16, 6.-.-.-), no gene assigned.
- 2,5-Diamino-6-(5'-triphosphoryl-3',4'-trihydroxy-2'-oxopentyl)- amino-4-oxopyrimidine -> H2O + 7,8-Dihydroneopterin 3'-triphosphate in the cytosol. 2-Amino-4-hydroxy-6-(erythro-1,2,3-trihydroxypropyl) (EC 3.5.4.16), no gene assigned.
- 7,8-Dihydroneopterin 3'-triphosphate <-> H+ + Triphosphate + 6-Pyruvoyltetrahydropterin in the cytosol. 2-Amino-4-hydroxy-6-(erythro-1,2,3-trihydroxypropyl) (EC 4.2.3.12), no gene assigned.
- 3 H2O + 7,8-Dihydroneopterin 3'-triphosphate -> 3 Phosphate + 3 H+ + Dihydroneopterin in the cytosol. 2-Amino-4-hydroxy-6-(erythro-1,2,3-trihydroxypropyl) (EC 3.1.3.1), no gene assigned.
- Dihydroneopterin <-> Glycolaldehyde + 6-hydroxymethyl dihydropterin in the cytosol. 2-Amino-4-hydroxy-6-(D-erythro-1,2,3-trihydroxypropyl)-7,8- (EC 4.1.2.25), no gene assigned.
- ABEE + 6-hydroxymethyl dihydropterin -> H2O + Dihydropteroate in the cytosol. 2-Amino-4-hydroxy-6-hydroxymethyl-7,8-dihydropteridine:4- (EC 2.5.1.15), no gene assigned.
- ATP + L-Glutamate + Dihydropteroate -> ADP + Phosphate + H+ + Dihydrofolate in the cytosol. 7,8-dihydropteroate:L-glutamate ligase (ADP-forming) (EC 6.3.2.12, 6.3.2.17), no gene assigned.
- ATP + 6-hydroxymethyl dihydropterin -> AMP + 2-Amino-4-hydroxy-6-hydroxymethyl-7-8-dihydropteridinediphosphate in the cytosol. ATP:2-amino-4-hydroxy-6-hydroxymethyl-7,8-dihydropteridine (EC 2.7.6.3), no gene assigned.
- ABEE + 2-Amino-4-hydroxy-6-hydroxymethyl-7-8-dihydropteridinediphosphate -> PPi + Dihydropteroate in the cytosol. 2-Amino-4-hydroxy-6-hydroxymethyl-7,8-dihydropteridine- (EC 2.5.1.15), no gene assigned.
- ATP + L-Glutamate + Tetrahydrofolate -> ADP + Phosphate + H+ + THF-L-glutamate in the cytosol. Tetrahydrofolate:L-glutamate gamma-ligase (ADP-forming) (EC 6.3.2.17), no gene assigned.
- ADC -> Pyruvate + H+ + ABEE in the cytosol. 4-amino-4-deoxychorismate pyruvate-lyase (EC 4.1.3.38), no gene assigned.

Subsystem: Folate biosynthesis